AGORA2 Clostridium perfringens E str JGS1987: Inositol phosphate metabolism
Organism: Clostridium perfringens E str JGS1987
9 reactions and 16 genes.

1. inositol 2 dehydrogenase, EC 1.1.1.18
   myo-inositol + NAD+ → 2-Inosose + H+ + NADH  (cytosol)
   Genes: (AC3_RS16820 or WP_003466024.1) or iolG

2. 2-Inosose dehydratase, EC 4.2.1.44
   2-Inosose → D-2,3-Diketo 4-deoxy-epi-inositol + H2O  (cytosol)
   Genes: AC3_RS16830

3. D-2,3-Diketo 4-deoxy-epi-inositol dehydratase, EC 3.7.1
   D-2,3-Diketo 4-deoxy-epi-inositol + H2O → 2-deoxy-5-keto-D-gluconic acid + H+  (cytosol)
   Genes: AC3_RS16840

4. 5-deoxy-glucuronate isomerase (EC 5.3.1.-), EC 5.3.1.30
   5-Deoxy glucuronic acid ⇌ 2-deoxy-5-keto-D-gluconic acid  (cytosol)
   Genes: AC3_RS16845 or WP_003466038.1

5. 2-Deoxy-5-Keto-D-gluconate kinase, EC 2.7.1.92
   ATP + 2-deoxy-5-keto-D-gluconic acid → ADP + 6-phosphonato-5-dehydro-2-deoxy-D-gluconate(3-) + H+  (cytosol)
   Genes: AC3_RS16850 and (AC3_RS16845 or WP_003466038.1)

6. 2-Deoxy-5-keto-D-gluconate 6-phosphate aldolase, EC 4.1.2.29
   6-phosphonato-5-dehydro-2-deoxy-D-gluconate(3-) → Dihydroxyacetone phosphate + 3-oxopropanoate  (cytosol)
   Genes: AC3_RS16855

7. D-2,3-Dikety 4-deoxy-epi-inisitol dehydratase, EC 3.7.1.22
   D-2,3-Diketo 4-deoxy-epi-inositol + H2O → 5-Deoxy glucuronic acid + H+  (cytosol)
   Genes: AC3_RS16840 or AC3_RS05715

8. myo-Inositol-hexakisphosphate 6-phosphohydrolase
   H2O + myo-inositol hexakisphosphate(12-) ⇌ myo-inositol 1,3,4,5,6-pentakisphosphate(10-) + phosphate  (cytosol)
   Genes: AC3_RS07810 or AC3_RS05450 or AC3_RS11425 or AC3_RS11385 or WP_003464320.1

9. ATP:1-phosphatidyl-1D-myo-inositol-4-phosphate 5-phosphotransferase
   ATP + 1-phosphatidyl-1D-myo-inositol 4-phosphate(3-) ⇌ ADP + H+ + phosphatidylinositol 4,5-bisphosphate  (cytosol)
   Genes: WP_003461626.1